EMBL GEMs Tannerella forsythia 92A2: TCA cycle
Organism: Tannerella forsythia 92A2
3 reactions and 2 genes.
The model file names no subsystems; reactions are grouped by the subsystem or pathway that their identifiers have in BiGG, VMH, KEGG or MetaCyc, so a group may be only a fragment of its pathway.

1. 2-oxoglutarate synthase (rev), EC 1.2.7.3
   2-Oxoglutarate + CoA + H+ + Oxidized ferredoxin → CO2 + Succinyl-CoA + Reduced ferredoxin  (cytosol)

2. Pyruvate carboxylase, EC 6.4.1.1
   ATP + Bicarbonate + Pyruvate → ADP + H+ + Oxaloacetate + Phosphate  (cytosol)
   Genes: BFO_RS04220 [WP_014224385_1]

3. Pyruvate dehydrogenase (dihydrolipoamide dehydrogenase) reversible, EC 1.8.1.4
   NAD+ + Dihydrolipoamide → H+ + NADH + Lipoamide  (cytosol)
   Genes: lpdA [WP_014226163_1]

Genes: BFO_RS04220, lpdA